Porphyrin and chlorophyll metabolism in Pseudomonas entomophila (strain L48)
Subsystem of Path2Models BMID000000141579, a genome-scale metabolic model of Pseudomonas entomophila (strain L48). It holds 57 reactions and 67 genes.
The model assigns no subsystems; reactions are grouped by the KEGG pathway of their KEGG reaction, so a group may be only a fragment of its pathway. Arrows are two-way because the pipeline did not curate directions.

reaction | equation | compartment | EC | gene rule | PMID
protoheme IX farnesyltransferase | H2O + heme b + Farnesyl diphosphate ⇌ diphosphate(3-) + ferroheme o | intracellular | 2.5.1.- | cyoE [PSEEN0064] or cyoE [PSEEN0960] or MetaCyc_GJB8_61_MONOMER or MetaCyc_GJB8_896_MONOMER | -
R07412 | ferroheme o ⇌ heme a | intracellular | - | PSEEN_RS00300 [PSEEN0063] | -
L-glutamate:tRNA(Glu) ligase (AMP-forming) | ATP + L-glutamate + tRNA(Glu) ⇌ diphosphate(3-) + AMP + L-glutamyl-tRNA(Glu) | intracellular | 6.1.1.17, 6.1.1.24 | gltX [PSEEN1639] or MetaCyc_GJB8_1542_MONOMER or MetaCyc_GJB8_4494_MONOMER | -
L-glutamate-semialdehyde: NADP+ oxidoreductase(L-glutamyl-tRNA(Glu)-forming) | H(+) + NADPH + L-glutamyl-tRNA(Glu) ⇌ (S)-4-amino-5-oxopentanoic acid zwitterion + NADP(+) + tRNA(Glu) | intracellular | 1.2.1.70 | hemA [PSEEN0875] or MetaCyc_GJB8_814_MONOMER | -
(S)-4-Amino-5-oxopentanoate 4,5-aminomutase | 5-aminolevulinate ⇌ (S)-4-amino-5-oxopentanoic acid zwitterion | intracellular | 5.4.3.8 | hemL [PSEEN4804] or MetaCyc_GJB8_4567_MONOMER | -
R05812 | H(+) + cobalt-precorrin-6A + NADPH ⇌ NADP(+) + cobalt-dihydro-precorrin 6 | intracellular | 1.3.1.54 | PSEEN_RS22550 [PSEEN4874] | -
precorrin-6Y:NADP+ oxidoreductase | H(+) + H(+) + precorrin-6A + NADPH ⇌ NADP(+) + precorrin-6B | intracellular | 1.3.1.54 | PSEEN_RS22550 [PSEEN4874] | -
magnesium-protoporphyrin-IX 13-monomethyl ester,NADPH:oxygen oxidoreductase (hydroxylating) | H2O + NADP(+) + 131-hydroxy-magnesium-protoporphyrin IX 13-monomethyl ester ⇌ H(+) + dioxygen + NADPH + magnesium-protoporphyrin IX 13-monomethyl ester | intracellular | 1.14.13.81 | - | -
S-adenosyl-L-methionine:magnesium-protoporphyrin-IX O-methyltransferase | S-adenosyl-L-homocysteine + magnesium-protoporphyrin IX 13-monomethyl ester ⇌ S-adenosyl-L-methionine + Mg-protoporphyrin | intracellular | 2.1.1.11 | - | -
coproporphyrinogen-III:S-adenosyl-L-methionine oxidoreductase(decarboxylating) | 2 CO(2) + 2 5'-deoxyadenosine + protoporphyrinogen(2-) + 2 L-methionine zwitterion ⇌ 2 S-adenosyl-L-methionine + coproporphyrinogen III(4-) | intracellular | 1.3.99.22 | hemW [PSEEN0311] or hemN [PSEEN1793] or hemF [PSEEN0030] or MetaCyc_GJB8_282_MONOMER or MetaCyc_GJB8_1694_MONOMER | -
S-adenosyl-L-methionine:uroporphyrin-III C-methyltransferase | H(+) + 2 S-adenosyl-L-homocysteine + dihydrosirohydrochlorin ⇌ 2 S-adenosyl-L-methionine + uroporphyrinogen III(8-) | intracellular | 2.1.1.107 | cysG [PSEEN2217] or PSEEN_RS24735 [PSEEN5351] | -
S-adenosyl-L-methionine:cobalt-factor-II C20-methyltransferase | H(+) + S-adenosyl-L-homocysteine + cobalt-factor III ⇌ S-adenosyl-L-methionine + cobalt-sirohydrochlorin | intracellular | 2.1.1.151 | PSEEN_RS22525 [PSEEN4869] | -
R05809 | S-adenosyl-L-homocysteine + cobalt-precorrin 4 ⇌ S-adenosyl-L-methionine + cobalt-precorrin 3 | intracellular | 2.1.1.131 | cobJ [PSEEN4868] | -
cobalt-precorrin-4 methyltransferase | H(+) + S-adenosyl-L-homocysteine + cobalt-precorrin 5 ⇌ S-adenosyl-L-methionine + cobalt-precorrin 4 | intracellular | 2.1.1.133 | cobM [PSEEN2427] | -
S-adenosyl-L-methionine:precorrin-4 C20-methyltransferase | H(+) + precorrin-3A(7-) + S-adenosyl-L-homocysteine ⇌ S-adenosyl-L-methionine + dihydrosirohydrochlorin | intracellular | 2.1.1.130 | PSEEN_RS22525 [PSEEN4869] | -
S-adenosyl-L-methionine:precorrin-3B C17-methyltransferase | 2 H(+) + precorrin-4(8-) + S-adenosyl-L-homocysteine ⇌ precorrin-3B(7-) + S-adenosyl-L-methionine | intracellular | 2.1.1.131 | cobJ [PSEEN4868] | -
S-adenosyl-L-methionine:precorrin-4 C11 methyltransferase | H(+) + precorrin-5(8-) + S-adenosyl-L-homocysteine ⇌ precorrin-4(8-) + S-adenosyl-L-methionine | intracellular | 2.1.1.133 | cobM [PSEEN2427] or MetaCyc_GJB8_2302_MONOMER | -
R05219 | 2 H(+) + precorrin-6A + S-adenosyl-L-homocysteine + acetate ⇌ precorrin-5(8-) + S-adenosyl-L-methionine + H2O | intracellular | 2.1.1.152 | cobF [PSEEN3208] | -
S-Adenosyl-L-methionine:1-precorrin-6Y C5,15-methyltransferase (C-12-decarboxylating) | 2 H(+) + CO(2) + precorrin-8X(7-) + 2 S-adenosyl-L-homocysteine ⇌ 2 S-adenosyl-L-methionine + precorrin-6B | intracellular | 2.1.1.132 | PSEEN_RS22540 [PSEEN4872] or MetaCyc_GJB8_4630_MONOMER | -
S-adenosyl-L-methionine:cobalt-precorrin-5B (C1)-methyltransferase | 2 H(+) + S-adenosyl-L-homocysteine + cobalt-precorrin-6A ⇌ S-adenosyl-L-methionine + Cobalt-precorrin 5B | intracellular | 2.1.1.195 | PSEEN_RS22545 [PSEEN4873] | -
cobalt-precorrin 5A acylhydrolase | H(+) + acetaldehyde + Cobalt-precorrin 5B ⇌ 2 H(+) + H2O + cobalt-precorrin 5 | intracellular | 3.7.1.12 | PSEEN_RS11290 [PSEEN2428] or cobJ [PSEEN4868] | -
precorrin-3A,NADH:oxygen oxidoreductase (20-hydroxylating) | H(+) + NADH(2-) + precorrin-3A(7-) + dioxygen ⇌ precorrin-3B(7-) + H2O + NAD(+) | intracellular | 1.14.13.83 | cobG [PSEEN4871] | -
S-Adenosyl-L-methionine:uroporphyrin-III C-methyltransferase | H(+) + NADH(2-) + sirohydrochlorin ⇌ NAD(+) + dihydrosirohydrochlorin | intracellular | 1.3.1.76, 2.1.1.107 | cysG [PSEEN2217] | -
Uroporphyrinogen-III carboxy-lyase | 4 H(+) + uroporphyrinogen III(8-) ⇌ 4 CO(2) + coproporphyrinogen III(4-) | intracellular | 4.1.1.37 | hemE [PSEEN0339] or MetaCyc_GJB8_309_MONOMER | -
Coproporphyrinogen:oxygen oxidoreductase(decarboxylating) | 2 H(+) + dioxygen + coproporphyrinogen III(4-) ⇌ 2 CO(2) + 2 H2O + protoporphyrinogen(2-) | intracellular | 1.3.3.3 | hemF [PSEEN0030] or hemW [PSEEN0311] or hemN [PSEEN1793] or MetaCyc_GJB8_282_MONOMER or MetaCyc_GJB8_1694_MONOMER or MetaCyc_GJB8_27_MONOMER | -
Uroporphyrinogen I carboxy-lyase | 4 H(+) + uroporphyrinogen I ⇌ 4 CO(2) + coproporphyrinogen I | intracellular | 4.1.1.37 | hemE [PSEEN0339] or MetaCyc_GJB8_309_MONOMER | -
L-threonine-O-3-phosphate carboxy-lyase | H(+) + O-phosphonato-L-threonine(2-) ⇌ CO(2) + (R)-1-ammoniopropan-2-yl phosphate(1-) | intracellular | 4.1.1.81 | MetaCyc_GJB8_1297_MONOMER | -
adenosylcobyric acid:(R)-1-aminopropan-2-yl phosphate ligase | H(+) + ADP + adenosylcobinamide phosphate(1-) + phosphate ⇌ (R)-1-ammoniopropan-2-yl phosphate(1-) + ATP + adenosylcobyrate | intracellular | 6.3.1.10 | cbiB [PSEEN1381] or cobD [PSEEN1382] or MetaCyc_GJB8_1296_MONOMER | -
R05225 | 4 H(+) + 4 ADP + adenosylcobyrate + 4 L-glutamate + 4 phosphate ⇌ adenosylcob(III)yrinate a,c-diamide + 4 H2O + 4 ATP + 4 L-glutamine zwitterion | intracellular | 6.3.5.10 | PSEEN_RS06430 [PSEEN1383] or MetaCyc_GJB8_1298_MONOMER | -
ATP:cob(I)yrinic acid-a,c-diamide Cobeta-adenosyltransferase | H(+) + ATP + Cob(I)yrinate a,c diamide ⇌ adenosylcob(III)yrinate a,c-diamide + triphosphate(4-) | intracellular | 2.5.1.17 | cobO [PSEEN1378] or PSEEN_RS20725 [PSEEN4473] | -
ATP:cobinamide Cobeta-adenosyltransferase | H(+) + cob(I)inamide + ATP ⇌ triphosphate(4-) + adenosylcobinamide | intracellular | 2.5.1.17 | cobO [PSEEN1378] or PSEEN_RS20725 [PSEEN4473] or MetaCyc_GJB8_1293_MONOMER or MetaCyc_GJB8_4250_MONOMER | -
R05221 | H(+) + ADP + adenosylcobinamide phosphate(1-) ⇌ ATP + adenosylcobinamide | intracellular | 2.7.1.156 | cobU [PSEEN1384] or MetaCyc_GJB8_1299_MONOMER | -
R06558 | H(+) + GTP + adenosylcobinamide ⇌ H(+) + GDP(2-) + adenosylcobinamide phosphate(1-) | intracellular | 2.7.1.156 | cobU [PSEEN1384] | -
R05222 | H(+) + GTP + adenosylcobinamide phosphate(1-) ⇌ diphosphate(3-) + adenosylcobinamide-GDP | intracellular | 2.7.7.62 | cobU [PSEEN1384] or MetaCyc_GJB8_1299_MONOMER | -
R05223 | H(+) + GMP(3-) + adenosylcobalamin ⇌ adenosylcobinamide-GDP + alpha-ribazole | intracellular | 2.7.8.26 | PSEEN_RS06450 [PSEEN1387] or MetaCyc_GJB8_1302_MONOMER | -
R04594 | alpha-ribazole + phosphate ⇌ alpha-ribazole 5'-phosphate(2-) + H2O | intracellular | 3.1.3.73 | PSEEN_RS06445 [PSEEN1386] or MetaCyc_GJB8_1301_MONOMER | -
Nicotinate-nucleotide:dimethylbenzimidazole phospho-D-ribosyltransferase | H(+) + alpha-ribazole 5'-phosphate(2-) + nicotinate ⇌ 5,6-dimethylbenzimidazole + nicotinate beta-D-ribonucleotide | intracellular | 2.4.2.21 | cobT [PSEEN1385] or MetaCyc_GJB8_1300_MONOMER | -
adenosylcobyric acid:(R)-1-aminopropan-2-ol ligase (ADP-forming) | H(+) + adenosylcobinamide + ADP + phosphate ⇌ (2R)-2-hydroxypropylammonium + ATP + adenosylcobyrate | intracellular | 6.3.1.10 | cbiB [PSEEN1381] or cobD [PSEEN1382] | -
adenosylcobinamide amidohydrolase | H2O + adenosylcobinamide ⇌ (2R)-2-hydroxypropylammonium + adenosylcobyrate | intracellular | 3.5.1.90 | cbiB [PSEEN1381] or cobD [PSEEN1382] | -
ATP:cob(I)alamin Co-beta-adenosyltransferase | H(+) + ATP + cob(I)alamin ⇌ triphosphate(4-) + adenosylcobalamin | intracellular | 2.5.1.17 | MetaCyc_GJB8_1293_MONOMER or MetaCyc_GJB8_4250_MONOMER | -
R05224 | 2 H2O + 2 ATP + 2 L-glutamine zwitterion + hydrogenobyrinate ⇌ 2 H(+) + 2 ADP + 2 L-glutamate + 2 phosphate + hydrogenobyrinate a,c-diamide | intracellular | 6.3.5.9 | PSEEN_RS06410 [PSEEN1379] or MetaCyc_GJB8_1294_MONOMER | -
cobyrinate:L-glutamine amido-ligase (ADP-forming) | 2 H(+) + 2 ADP + 2 L-glutamate + 2 phosphate + cob(II)yrinic acid a,c diamide(4-) ⇌ cob(II)yrinate(6-) + 2 H2O + 2 ATP + 2 L-glutamine zwitterion | intracellular | 6.3.5.11 | PSEEN_RS06410 [PSEEN1379] | -
R05814 | cob(II)yrinate(6-) ⇌ cobalt-precorrin-8X | intracellular | 5.4.1.2 | PSEEN_RS22530 [PSEEN4870] | -
hydrogenobyrinic-acid-a,c-diamide:cobalt cobalt-ligase (ADP-forming) | H2O + ATP + Co(2+) + hydrogenobyrinate a,c-diamide ⇌ 3 H(+) + ADP + phosphate + cob(II)yrinic acid a,c diamide(4-) | intracellular | 6.6.1.2 | cobN [PSEEN2433] or MetaCyc_GJB8_2307_MONOMER | -
protoporphyrinogen-IX:oxygen oxidoreductase | 3 hydrogen peroxide + Protoporphyrin ⇌ protoporphyrinogen(2-) + 3 dioxygen | intracellular | 1.3.3.4 | MetaCyc_GJB8_5078_MONOMER | -
magnesium-protoporphyrin-IX 13-monomethyl ester,NADPH:oxygen oxidoreductase (hydroxylating) | 2 H2O + NADP(+) + 131-oxo-magnesium-protoporphyrin IX 13-monomethyl ester ⇌ H(+) + dioxygen + NADPH + 131-hydroxy-magnesium-protoporphyrin IX 13-monomethyl ester | intracellular | 1.14.13.81 | - | -
magnesium-protoporphyrin-IX 13-monomethyl ester,NADPH:oxygen oxidoreductase (hydroxylating) | 2 H2O + NADP(+) + divinyl protochlorophyllide a ⇌ H(+) + dioxygen + NADPH + 131-oxo-magnesium-protoporphyrin IX 13-monomethyl ester | intracellular | 1.14.13.81 | - | -
Hydroxymethylbilane hydro-lyase(cyclizing) | H2O + uroporphyrinogen III(8-) ⇌ preuroporphyrinogen(8-) | intracellular | 4.2.1.75 | PSEEN_RS24740 [PSEEN5352] | -
porphobilinogen:(4-[2-carboxyethyl]-3-[carboxymethyl]pyrrol-2-yl)methyltransferase (hydrolysing) | H2O + 4 porphobilinogen(1-) ⇌ 4 NH4(+) + preuroporphyrinogen(8-) | intracellular | 2.5.1.61, 4.2.1.24, 4.3.1.8 | hemC [PSEEN5353] | -
Magnesium-protoporphyrin IX chelatase | H2O + ATP + Mg(2+) + Protoporphyrin ⇌ 3 H(+) + ADP + phosphate + Mg-protoporphyrin | intracellular | 6.6.1.1 | PSEEN_RS11315 [PSEEN2434] or MetaCyc_GJB8_5112_MONOMER or MetaCyc_GJB8_2308_MONOMER | -
Chlorophyllide-a:NADP+ 7,8-oxidoreductase | H(+) + NADPH + monovinyl protochlorophyllide a ⇌ NADP(+) + chlorophyllide a | intracellular | 1.3.1.33 | - | -
ATP-dependent ferredoxin:protochlorophyllide-a 7,8-oxidoreductase | reduced ferredoxin + 2 ATP + chlorophyllide a ⇌ oxidized ferredoxin + 2 ADP + 2 phosphate + monovinyl protochlorophyllide a | intracellular | 1.3.7.7 | - | -
chlorophyllide-a:NADP+ oxidoreductase | H(+) + NADPH + divinyl protochlorophyllide a ⇌ NADP(+) + monovinyl protochlorophyllide a | intracellular | 1.3.1.33, 1.3.1.75 | - | -
protoheme ferro-lyase (protoporphyrin-forming) | 2 H(+) + heme b ⇌ Fe(2+) + Protoporphyrin | intracellular | 4.99.1.1 | hemH [PSEEN0886] or MetaCyc_GJB8_825_MONOMER | -
S-Adenosyl-L-methionine:uroporphyrin-III C-methyltransferase | H(+) + 2 H(+) + siroheme ⇌ Fe(2+) + sirohydrochlorin | intracellular | 4.99.1.4 | cysG [PSEEN2217] or MetaCyc_GJB8_2101_MONOMER | -
5-aminolevulinate hydro-lyase (adding 5-aminolevulinate and cyclizing; porphobilinogen-forming) | H(+) + 2 H2O + porphobilinogen(1-) ⇌ 2 5-aminolevulinate | intracellular | 4.2.1.24 | hemB [PSEEN5337] or MetaCyc_GJB8_5065_MONOMER | -
Precorrin 8X 11,12-methylmutase | H(+) + precorrin-8X(7-) ⇌ hydrogenobyrinate | intracellular | 5.4.1.2 | PSEEN_RS22530 [PSEEN4870] or MetaCyc_GJB8_4628_MONOMER | -